SRR9221915.asm1 (Gibbons-Lab/2021_microbiome_course_data): Exchange and demand reactions
Organism: an organism or community that the file does not name
240 reactions.

Boundary reactions, cytosol, leaves the system: P-Cresol; S-Adenosyl-4-methylthio-2-oxobutanoate; Siroheme.
Boundary reactions, extracellular space, both ways: 1,3-Propanediol; 1,5-Diaminopentane; 2,3-diaminopropionate; 2,5-diketo-D-gluconate; 2-Dehydro-D-gluconate; N 2 methyl 3 5 dinitrophenyl 4 methyl 3 5 dinitroaniline; 2-Phosphoglycolate; N N bis 3 5 dinitrotolyl amine; 4-Aminobutanoate; 4-aminobenzoyl-glutamate; 4-Amino-5-hydroxymethyl-2-methylpyrimidine; 4-Hydroxy-benzyl alcohol; Trans 4 Hydroxy L proline; 5'-deoxyribose; 5-Methylcytosine; L-alanine-L-glutamate; 3 Hydroxy 4 acetylthiobutanoic acid; 3 Hydroxy 6acetylthiohexanoic acid; 3 hydroxydecanoic acid; 3 Hydroxydodecanoic 6 en acid; 3 hydroxyheptanoic acid; 3 Hydroxyphenylbutanoic acid; 3 Hydroxy 10 phenyldecanoic acid; 3 Hydroxy 7 phenylheptanoic acid; 3 Hydroxy 6 phenylhexanoic acid; 3 hydroxy 5Z tetradecenic acid; 4-aminobenzoate-glutamate; Acetoacetate; Acetaldehyde; N-Acetyl-D-glucosamine; N-Acetylneuraminate; R Acetoin; Adenine; Agmatine; Ala L asp L; Ala L glu L; Ala-L-Thr-L; D-Alanine; L-Alanine; Ala-Gln; Ala-His; Ala-Leu; L-alanylglycine; L alaninylhistidine; L alaninylleucine; L alaninylthreonine; L alaninyltryptophan; D-Allose; N-Acetyl-D-glucosamine(anhydrous)N-Acetylmuramic acid; L-Arabinose; Arbutin 6-phosphate; Arbutin; L-Arginine; L-Asparagine; L-Aspartate; Biotin; Butyrate (n-C4:0); Calcium; Cellulose (n=4 repeating units); Cellobiose; Cys Gly; Choline; Trans-Cinnamate; Citrate; Chloride; Carboxymycobactin T (R=8 carbon, final carbon is carboxyl group); CO2; Carbon monoxide; Co2+; 4-Cresol; L-Carnitine; Crotonobetaine; Copper; D-Cysteine; L-Cysteine; Decanoate (n-C10:0); Deoxycytidine; Deoxyribose; Enterochelin; Flavin adenine dinucleotide oxidized; Formaldehyde; Iron(III) chelated carboxymycobactin T (R=8 carbon, final carbon is carboxyl group); Fe2+; Iron (Fe3+); Fe(III)dicitrate; Ferrypyoverdine P putida KT2440 specific; Fe-enterobactin; Folate; N-Formimidoyl-L-glutamate; D-Fructose; L-fuculose; Fumarate; D-Galactose; Galactitol; D-Glucosamine; Glycolaldehyde; D-Glucose; D-Glucarate; D-Glucuronate; L-Glutamine; L-Glutamate; Gly asn L; Gly asp L; Gly-Cys; Glycine; Gly-Gln; Gly glu L; Gly-Leu; Gly-Met; Gly-Phe; Gly pro L C7H12N2O3; Gly-Tyr; Glycine betaine; Glycerol 3-phosphate; Glycolate; L glycinylglutamine; L glycinylglutamate; Glycylglycine; Glycine-glycine-glutamine tripeptide; L Glycinylmethionine; Glycylphenylalanine; L glycinylserine; Reduced glutathione; Guanine; Hydrogen; H2O; Hydrogen sulfide; H+; Hydroxylamine; Bicarbonate; Hexanesulfonate; L-Histidine; L histidinylglycine; L histidinylhistidine; Hexanoate (n-C6:0); Hypoxanthine; Isobutanol; L-Isoleucine; Indole 3 acetate; Indole; Myo-Inositol; Isocaproate; Iron bound extracellular staphyloferrin A; Iron bound extracellular staphyloferrin B; Potassium; Lactose; L-Leucine; Leucylleucine; L-Lysine; Lysine-glutamine-glycine tripeptide.
Boundary reactions, extracellular space, both ways: 4-methylphenol; M-Xylene; D-Malate; L-Malate; Maltose; Maltoheptaose; Maltohexaose; D-Mannose 1-phosphate; D-Mannose; Methanol; Met L ala L C8H16N2O3S; D-Methionine; L-Methionine; L-methionine-R-sulfoxide; L-Methionine Sulfoxide; Magnesium; Manganese; D-Mannitol; Molybdate; Methanesulfonate; Nitrogen; Ammonium; NMN; Nitrate; Nitric oxide; O2; Octanoate (n-C8:0); L Ornithine; Ornithine; P-methyltoluene; Phenylacetaldehyde; Phenylethyl alcohol; Phenethylamine; Pentanesulfonate; L-Phenylalanine; Protoheme; Phosphate; Pimelate; (R)-Pantothenate; Propionate (n-C3:0); Propanoyl phosphate; Phosphonate; Diphosphate; L-Proline; L-Prolinylglycine; Proline-histidine-glutamine tripeptide; Pentanoate; Putrescine; Pyoverdine P putida specific; D-Ribose; Riboflavin C17H20N4O6; L-Rhamnose; Sulfur; Salmochelin-S4; Salmochelin-S4-Fe-III; D-Sorbitol; D-Serine; L-Serine; Serine-glutamine-glycine tripeptide; Siroheme; Sulfite; Sulfate; Spermidine; Staphyloferrin A; Staphyloferrin B; Succinate; Sucrose; L-tartrate; Taurine; Thiamin; L-Threonine; Thymine; 2 4 6 Trinitrotoluene; Toluene; Alpha,alpha'-Trehalose 6-phosphate; Trehalose; L-Tryptophan; Thiosulfate; L-Tyrosine; Undecaprenyl diphosphate; Undecaprenyl phosphate; Uracil; Urea; L-Valine; Xanthine; D-Xylose; Zinc.